One subsystem of Path2Models BMID000000140649, a genome-scale metabolic model of Desulfohalobium retbaense (strain DSM 5692): 3 reactions and 5 genes.
The model assigns no subsystems; reactions are grouped by the KEGG pathway of their KEGG reaction, so a group may be only a fragment of its pathway. Arrows are two-way because the pipeline did not curate directions.

- (6R)-5,10-methylenetetrahydrofolate + H2O + glycine <=> L-serine + (6S)-5,6,7,8-tetrahydrofolate in the intracellular. 5,10-Methylenetetrahydrofolate:glycine hydroxymethyltransferase (EC 2.1.2.1), encoded by Dret_1418 or Dret_1559 or MetaCyc_GHRJ_1444_MONOMER.
- NH4(+) + L-aspartate(1-) <=> L-asparagine zwitterion + H2O in the intracellular. L-Asparagine amidohydrolase (EC 3.5.1.1, 3.5.1.38, 3.5.5.4), encoded by Dret_0438 or MetaCyc_GHRJ_440_MONOMER.
- H(+) + diphosphate(3-) + AMP + L-asparagine zwitterion <=> NH4(+) + ATP + L-aspartate(1-) in the intracellular. L-aspartate:ammonia ligase (AMP-forming) (EC 6.3.1.1, 6.3.5.4), encoded by Dret_0438.

Subsystem: Cyanoamino acid metabolism